L-tyrosine biosynthesis III in Ectocarpus
Subsystem of phaeogem Ectocarpus sp3 FEMALE, a genome-scale metabolic model of Ectocarpus. It holds 3 reactions and 2 genes.

reaction | equation | compartment | EC | gene rule | PMID
CHORISMATEMUT-RXN: Chorismate pyruvatemutase | chorismate <=> prephenate | cytosol | - | Ecto_sp3_F_contig8288_16489_1 | -
PREPHENATE-ASP-TRANSAMINE-RXN: L-Aspartate:2-oxoglutarate aminotransferase | L-arogenate + oxaloacetate <=> prephenate + L-aspartate | cytosol | - | Ecto_sp3_F_contig508_12608_1 | -
PREPHENATE-TRANSAMINE-RXN: L-arogenate:2-oxoglutarate aminotransferase | L-arogenate + 2-oxoglutarate <=> prephenate + L-glutamate | cytosol | - | Ecto_sp3_F_contig508_12608_1 | -

Genes: Ecto_sp3_F_contig8288_16489_1, Ecto_sp3_F_contig508_12608_1